PaH2_transposed_filled_constrained (YahyaFarooqi/AntiGEM): Folate Metabolism
Organism: Bacillus subtilis subsp. subtilis str. 168
8 reactions and 10 genes.
The model file names no subsystems; reactions are grouped by the subsystem or pathway that their identifiers have in BiGG, VMH, KEGG or MetaCyc, so a group may be only a fragment of its pathway.

1. Alkaline phosphatase  Dihydroneopterin (AKP1), EC 3.1.3.1
   2-Amino-4-hydroxy-6-(erythro-1,2,3-trihydroxypropyl)dihydropteridine triphosphate + 3 H2O -> Dihydroneopterin + 2 H+ + 3 Phosphate  (cytosol)
   Genes: phoA [BSU09410] or phoB [BSU05740]

2. Glycolaldehyde dehydrogenase (GCALDD), EC 1.2.1.21
   Glycolaldehyde + H2O + Nicotinamide adenine dinucleotide -> Glycolate + 2 H+ + Nicotinamide adenine dinucleotide - reduced  (cytosol)
   Genes: aldY [BSU38830] or aldX [BSU39860] or dhaS [BSU19310]

3. 2-amino-4-hydroxy-6-hydroxymethyldihydropteridine diphosphokinase (HPPK)
   2 Amino 4 hydroxy 6 hydroxymethyl 7 8 dihydropteridine + ATP -> 2 Amino 4 hydroxy 6 hydroxymethyl 7 8 dihydropteridine diphosphate + AMP + H+  (cytosol)
   Genes: folK [BSU00790]

4. Dihydropteroate synthase (FOLD3), EC 2.5.1.15
   2 Amino 4 hydroxy 6 hydroxymethyl 7 8 dihydropteridine diphosphate + 4-Aminobenzoate -> Dihydropteroate + Diphosphate  (cytosol)
   Genes: folP [BSU00770]

5. Methylenetetrahydrofolate dehydrogenase (NADP) (MTHFD), EC 1.5.1.5
   5,10-Methylenetetrahydrofolate + Nicotinamide adenine dinucleotide phosphate -> 5,10-Methenyltetrahydrofolate + Nicotinamide adenine dinucleotide phosphate - reduced  (cytosol)
   Genes: folD [BSU24310]

6. Methenyltetrahydrofolate cyclohydrolase (MTHFC), EC 3.5.4.9, 1.5.1.15
   H2O + 5,10-Methenyltetrahydrofolate -> 10-Formyltetrahydrofolate + H+  (cytosol)
   Genes: folD [BSU24310]

7. Formyltetrahydrofolate deformylase (FTHFD), EC 3.5.1.10
   10-Formyltetrahydrofolate + H2O -> Formate + H+ + 5,6,7,8-Tetrahydrofolate  (cytosol)
   Genes: purU [BSU13110]

8. 5 10 methylenetetrahydrofolatereductase  NADPH (MTHFR3), EC 1.5.1.20
   2 H+ + 5,10-Methylenetetrahydrofolate + Nicotinamide adenine dinucleotide phosphate - reduced -> 5-Methyltetrahydrofolate + Nicotinamide adenine dinucleotide phosphate  (cytosol)
   Genes: samT [BSU11010]